Cardiolipin Biosynthesis CL(10:0/12:0/a-17:0/a-17:0) (PW178427)

Organism: Homo sapiens
Category: Metabolic

Description
Cardiolipin (CL) is an important component of the inner mitochondrial membrane where it constitutes about 20% of the total lipid composition. It is essential for the optimal function of numerous enzymes that are involved in mitochondrial energy metabolism (Wikipedia). Cardiolipin biosynthesis occurs mainly in the mitochondria, but there also exists an alternative synthesis route for CDP-diacylglycerol that takes place in the endoplasmic reticulum. This second route may supplement this pathway. All membrane-localized enzymes are coloured dark green in the image. First, dihydroxyacetone phosphate (or glycerone phosphate) from glycolysis is used by the cytosolic enzyme glycerol-3-phosphate dehydrogenase [NAD(+)] to synthesize sn-glycerol 3-phosphate. Second, the mitochondrial outer membrane enzyme glycerol-3-phosphate acyltransferase esterifies an acyl-group to the sn-1 position of sn-glycerol 3-phosphate to form 1-acyl-sn-glycerol 3-phosphate (lysophosphatidic acid or LPA). Third, the enzyme 1-acyl-sn-glycerol-3-phosphate acyltransferase converts LPA into phosphatidic acid (PA or 1,2-diacyl-sn-glycerol 3-phosphate) by esterifying an acyl-group to the sn-2 position of the glycerol backbone. PA is then transferred to the inner mitochondrial membrane to continue cardiolipin synthesis. Fourth, magnesium-dependent phosphatidate cytidylyltransferase catalyzes the conversion of PA into CDP-diacylglycerol. Fifth, CDP-diacylglycerol--glycerol-3-phosphate 3-phosphatidyltransferase synthesizes phosphatidylglycerophosphate (PGP). Sixth, phosphatidylglycerophosphatase and protein-tyrosine phosphatase dephosphorylates PGP to form phosphatidylglycerol (PG). Last, cardiolipin synthase catalyzes the synthesis of cardiolipin by transferring a phosphatidyl group from a second CDP-diacylglycerol to PG. It requires a divalent metal cation cofactor.

Proteins
Glycerol-3-phosphate dehydrogenase [NAD(+)], cytoplasmic (GPD1, P21695); 1-Acyl-sn-glycerol-3-phosphate acyltransferase epsilon (AGPAT5, Q9NUQ2); Phosphatidate cytidylyltransferase 2 (CDS2, O95674); CDP-diacylglycerol--glycerol-3-phosphate 3-phosphatidyltransferase, mitochondrial (PGS1, Q32NB8); Phosphatidylglycerophosphatase and protein-tyrosine phosphatase 1 (PTPMT1, Q8WUK0); Cardiolipin synthase (CRLS1, Q9UJA2); Glycerol-3-phosphate acyltransferase

Genes in the diagram
GPAM

Metabolites
CDP-DG(10:0/12:0); CDP-DG(a-17:0/a-17:0); Coenzyme A; Cytidine monophosphate; Cytidine triphosphate; Decanoyl-CoA; Dihydroxyacetone phosphate; Glycerol 3-phosphate; Hydrogen Ion; Lauroyl-CoA; LysoPA(10:0/0:0); NAD; NADH; PA(10:0/12:0); PG(16:0/16:0); PGP(10:0/12:0); Phosphate; Pyrophosphate; Water

Reactions among these elements
1. Dihydroxyacetone phosphate + NADH => Glycerol 3-phosphate + NAD; catalysed by Glycerol-3-phosphate dehydrogenase [NAD(+)], cytoplasmic (GPD1)
2. Decanoyl-CoA + Glycerol 3-phosphate => Coenzyme A + LysoPA(10:0/0:0); catalysed by Glycerol-3-phosphate acyltransferase (GPAM), glycerol-3-phosphate acyltransferase
3. LysoPA(10:0/0:0) + Lauroyl-CoA => Coenzyme A + PA(10:0/12:0); catalysed by 1-Acyl-sn-glycerol-3-phosphate acyltransferase epsilon

References
PMID 16678169, PMID 21173190, PMID 22409430, PMID 16460752